One subsystem of Gut microbiome atlas model msp_0419, a genome-scale metabolic model of Bifidobacterium bifidum (metagenomic species pangenome msp_0419): 6 reactions.
The model file names no subsystems; reactions are grouped by the subsystem or pathway that their identifiers have in BiGG, VMH, KEGG or MetaCyc, so a group may be only a fragment of its pathway.

reaction | equation | compartment | EC | gene rule | PMID
beta-D-Galactosyl-1,4-beta-D-glucosylceramide galactohydrolase | H2O + LacCer → beta D-Galactose + Glucocerebroside | cytosol | 3.2.1.23 | - | -
D-Glucosyl-N-acylsphingosine glucohydrolase | H2O + Glucocerebroside → D-Glucose + Ceramide | cytosol | 3.2.1.45 | - | -
Acylneuraminyl hydrolase | H2O + GM4 → Neu5Ac + Cerebroside | cytosol | 3.2.1.18 | - | -
Sulfatide sulfohydrolase | H2O + Sulfatide → Sulfate + H+ + Cerebroside | cytosol | 3.1.6.1, 3.1.6.8 | - | -
beta-D-Galactosyl-1,4-beta-D-glucosylceramide galactohydrolase | H2O + LacCer → Galactose + Glucocerebroside | cytosol | 3.2.1.23 | - | -
Digalactosylceramide galactohydrolase | H2O + Digalactosylceramide → Galactose + Cerebroside | cytosol | 3.2.1.22 | - | -

Subsystem: Sphingolipid metabolism